Folate Metabolism in an organism or community that the file does not name
Subsystem of SRR9220107.asm1 (Gibbons-Lab/2021_microbiome_course_data), a genome-scale metabolic model of an organism or community that the file does not name. It holds 17 reactions and 21 genes.
The model file names no subsystems; reactions are grouped by the subsystem or pathway that their identifiers have in BiGG, VMH, KEGG or MetaCyc, so a group may be only a fragment of its pathway.

1. Alkaline phosphatase  Dihydroneopterin, EC 3.1.3.1
   2-Amino-4-hydroxy-6-(erythro-1,2,3-trihydroxypropyl)dihydropteridine triphosphate + 3 H2O -> Dihydroneopterin + 2 H+ + 3 Phosphate  (cytosol)
   Genes: k141_206_12 or k141_226_34
   KEGG R04620; MetaNetX MNXR139295

2. Folate reductase, EC 1.5.1.3
   Folate + NADPH + H+ -> 7,8-Dihydrofolate + NADP+  (cytosol)
   Genes: k141_267_63
   Rhea 31103, 31104; KEGG R02236; MetaNetX MNXR97400

3. Glycolaldehyde dehydrogenase, EC 1.2.1.21
   Glycolaldehyde + H2O + NAD+ -> Glycolate + 2 H+ + NADH  (cytosol)
   Genes: k141_122_12 or k141_169_33 or k141_169_9 or k141_225_13 or k141_249_51
   Rhea 20001, 20002; KEGG R01333; MetaNetX MNXR100060

4. 2-amino-4-hydroxy-6-hydroxymethyldihydropteridine diphosphokinase
   2 Amino 4 hydroxy 6 hydroxymethyl 7 8 dihydropteridine + ATP -> 2 Amino 4 hydroxy 6 hydroxymethyl 7 8 dihydropteridine diphosphate + AMP + H+  (cytosol)
   Genes: k141_24_9 or k141_52_46
   MetaNetX MNXR138523

5. Dihydropteroate synthase, EC 2.5.1.15
   2 Amino 4 hydroxy 6 hydroxymethyl 7 8 dihydropteridine diphosphate + 4-Aminobenzoate -> Dihydropteroate + Diphosphate  (cytosol)
   Genes: k141_52_46
   MetaNetX MNXR143108

6. Aminomethyltransferase, EC 2.1.2.10
   5-Formyltetrahydrofolate + H+ -> H2O + 5,10-Methenyltetrahydrofolate  (cytosol)
   Genes: k141_57_15 or k141_57_21
   Rhea 34767, 34768; KEGG R02300; MetaNetX MNXR99614

7. Methenyltetrahydrofolate cyclohydrolase, EC 1.5.1.15, 3.5.4.9
   H2O + 5,10-Methenyltetrahydrofolate <-> 10-Formyltetrahydrofolate + H+  (cytosol)
   Genes: k141_55_4
   Rhea 23700, 23701; KEGG R01655; MetaNetX MNXR101748

8. Formyltetrahydrofolate deformylase, EC 3.5.1.10
   10-Formyltetrahydrofolate + H2O -> Formate + H+ + 5,6,7,8-Tetrahydrofolate  (cytosol)
   Genes: k141_59_7
   Rhea 19833, 19834; KEGG R00944; MetaNetX MNXR99669

9. Formate-tetrahydrofolate ligase, EC 6.3.4.3
   ATP + Formate + 5,6,7,8-Tetrahydrofolate -> 10-Formyltetrahydrofolate + ADP + Phosphate  (cytosol)
   Genes: k141_55_4
   Rhea 20221, 20222; KEGG R00943; MetaNetX MNXR99672

10. Glycine Cleavage System, EC 1.4.4.2, 1.8.1.4, 2.1.2.10
   Glycine + NAD+ + 5,6,7,8-Tetrahydrofolate -> CO2 + 5,10-Methylenetetrahydrofolate + NADH + Ammonium  (cytosol)
   Genes: k141_57_22 or (k141_247_21 and k141_57_21 and k141_57_22 and k141_57_23)
   Rhea 27758, 27759; KEGG R01221; MetaNetX MNXR100330

11. Methylenetetrahydrofolate dehydrogenase (NADP), EC 1.5.1.5
   5,10-Methylenetetrahydrofolate + NADP+ <-> 5,10-Methenyltetrahydrofolate + NADPH  (cytosol)
   Genes: k141_55_4
   Rhea 22812, 22813; KEGG R01220; MetaNetX MNXR101749

12. Methenyltetrahydrofolate cyclohydrolase, EC 1.5.1.15, 3.5.4.9
   H2O + 5,10-Methenyltetrahydrofolate -> 10-Formyltetrahydrofolate + H+  (cytosol)
   Genes: k141_55_4
   Rhea 23700, 23701; KEGG R01655; MetaNetX MNXR101748

13. Tetrahydrofolate aminomethyltransferase, EC 2.1.2.10
   H2O + 5,10-Methenyltetrahydrofolate -> 5-Formyltetrahydrofolate + H+  (cytosol)
   Genes: k141_260_32
   Rhea 34767, 34768; KEGG R02300; MetaNetX MNXR99614

14. 5 formethyltetrahydrofolate cyclo ligase, EC 6.3.3.2
   5-Formyltetrahydrofolate + ATP -> ADP + 5,10-Methenyltetrahydrofolate + Phosphate  (cytosol)
   Genes: k141_57_15
   Rhea 10488, 10489; KEGG R02301; MetaNetX MNXR99668

15. Methylenetetrahydrofolate dehydrogenase  NAD, EC 1.5.1.15
   5,10-Methylenetetrahydrofolate + NAD+ -> 5,10-Methenyltetrahydrofolate + NADH  (cytosol)
   Genes: k141_35_1 or k141_55_4
   Rhea 22892, 22893; KEGG R01218; MetaNetX MNXR101750

16. 5,10-methylenetetrahydrofolate reductase (NADH), EC 1.5.1.20
   2 H+ + 5,10-Methylenetetrahydrofolate + NADH -> 5-Methyltetrahydrofolate + NAD+  (cytosol)
   Genes: k141_5_47
   Rhea 19821, 19822; KEGG R07168; MetaNetX MNXR101751

17. 5 10 methylenetetrahydrofolatereductase  NADPH, EC 1.5.1.20
   2 H+ + 5,10-Methylenetetrahydrofolate + NADPH -> 5-Methyltetrahydrofolate + NADP+  (cytosol)
   Genes: k141_35_10 or k141_5_47
   Rhea 19817, 19818; KEGG R01224; MetaNetX MNXR101752